Pathway: Folate biosynthesis - Halomonas sp. XH26
KEGG pathway haxh00790
Organism: Halomonas sp. XH26 (Prokaryotes > Bacteria > other Gammaproteobacteria > Halomonas)
Projected from a reference pathway through KEGG orthologs, so not all of it need apply to this organism.
Only part of this genome's gene assignments is listed here.
Class: Metabolism > Metabolism of cofactors and vitamins

[Tetrahydrofolate biosynthesis, GTP => THF (module M00126, partly present)]
1) GTP => Formamidopyrimidine nucleoside triphosphate. GTP + H2O <=> Formamidopyrimidine nucleoside triphosphate (R00428, EC 3.5.4.16). Catalysed by GTP cyclohydrolase IA: folE (J4377_09650); GTP cyclohydrolase IB: J4377_14145.
2) Formamidopyrimidine nucleoside triphosphate => 2,5-Diaminopyrimidine nucleoside triphosphate. Formamidopyrimidine nucleoside triphosphate + H2O <=> 2,5-Diaminopyrimidine nucleoside triphosphate + Formate (R05046, EC 3.5.4.16). Catalysed by GTP cyclohydrolase IA: folE; GTP cyclohydrolase IB: J4377_14145.
3) 2,5-Diaminopyrimidine nucleoside triphosphate <=> 2,5-Diamino-6-(5'-triphosphoryl-3',4'-trihydroxy-2'-oxopentyl)-amino-4-oxopyrimidine (R05048, EC 3.5.4.16). Catalysed by GTP cyclohydrolase IA: folE; GTP cyclohydrolase IB: J4377_14145.
4) 2,5-Diamino-6-(5'-triphosphoryl-3',4'-trihydroxy-2'-oxopentyl)-amino-4-oxopyrimidine => 7,8-Dihydroneopterin 3'-triphosphate. 7,8-Dihydroneopterin 3'-triphosphate + H2O <=> 2,5-Diamino-6-(5'-triphosphoryl-3',4'-trihydroxy-2'-oxopentyl)-amino-4-oxopyrimidine (R04639, EC 3.5.4.16). Catalysed by GTP cyclohydrolase IA: folE; GTP cyclohydrolase IB: J4377_14145.
5) 7,8-Dihydroneopterin 3'-triphosphate => Dihydroneopterin phosphate. Reaction R04638.
6) Dihydroneopterin phosphate => 7,8-Dihydroneopterin. Reaction R04621.
7) 7,8-Dihydroneopterin => 6-(Hydroxymethyl)-7,8-dihydropterin. 7,8-Dihydroneopterin <=> Glycolaldehyde + 6-(Hydroxymethyl)-7,8-dihydropterin (R03504, EC 4.1.2.25). Catalysed by 7,8-dihydroneopterin aldolase/epimerase/oxygenase: folB (J4377_13920).
8) 6-(Hydroxymethyl)-7,8-dihydropterin => 6-Hydroxymethyl-7,8-dihydropterin diphosphate. ATP + 6-(Hydroxymethyl)-7,8-dihydropterin <=> AMP + 6-Hydroxymethyl-7,8-dihydropterin diphosphate (R03503, EC 2.7.6.3). Catalysed by 2-amino-4-hydroxy-6-hydroxymethyldihydropteridine diphosphokinase: folK (J4377_01870), folK (J4377_13925), folK (J4377_17680).
9) From the product of step 7: 6-(Hydroxymethyl)-7,8-dihydropterin => Dihydropteroate. 6-(Hydroxymethyl)-7,8-dihydropterin + 4-Aminobenzoate <=> Dihydropteroate + H2O (R03066, EC 2.5.1.15). Catalysed by dihydropteroate synthase: folP (J4377_01780).
10) From the product of step 8: 6-Hydroxymethyl-7,8-dihydropterin diphosphate => Dihydropteroate. 6-Hydroxymethyl-7,8-dihydropterin diphosphate + 4-Aminobenzoate <=> Diphosphate + Dihydropteroate (R03067, EC 2.5.1.15). Catalysed by dihydropteroate synthase: folP.
11) Dihydropteroate => Dihydrofolate. ATP + Dihydropteroate + L-Glutamate <=> ADP + Orthophosphate + Dihydrofolate (R02237, EC 6.3.2.12, 6.3.2.17). Catalysed by dihydrofolate synthase / folylpolyglutamate synthase: folC (J4377_07820).
12) Dihydrofolate <=> Tetrahydrofolate. Reaction R00936 or R00939.

[PreQ1 biosynthesis, GTP => 7-Aminomethyl-7-deazaguanine (module M00988, partly present)]
1) GTP => Formamidopyrimidine nucleoside triphosphate. Reaction R00428 (folE, J4377_14145), as in step 1 of module M00126.
2) Formamidopyrimidine nucleoside triphosphate => 2,5-Diaminopyrimidine nucleoside triphosphate. Reaction R05046 (folE, J4377_14145), as in step 2 of module M00126.
3) 2,5-Diaminopyrimidine nucleoside triphosphate => 2,5-Diamino-6-(5'-triphosphoryl-3',4'-trihydroxy-2'-oxopentyl)-amino-4-oxopyrimidine. Reaction R05048 (folE, J4377_14145), as in step 3 of module M00126.
4) 2,5-Diamino-6-(5'-triphosphoryl-3',4'-trihydroxy-2'-oxopentyl)-amino-4-oxopyrimidine => 7,8-Dihydroneopterin 3'-triphosphate. Reaction R04639 (folE, J4377_14145), as in step 4 of module M00126.
5) 7,8-Dihydroneopterin 3'-triphosphate => 6-Carboxy-5,6,7,8-tetrahydropterin. Reaction R09959.
6) 6-Carboxy-5,6,7,8-tetrahydropterin => 7-Carboxy-7-carbaguanine. 6-Carboxy-5,6,7,8-tetrahydropterin <=> 7-Carboxy-7-carbaguanine + Ammonia (R10002, EC 4.3.99.3). Catalysed by 7-carboxy-7-deazaguanine synthase: queE (J4377_08100).
7) 7-Carboxy-7-carbaguanine => 7-Cyano-7-carbaguanine. 2 ATP + Ammonia + 7-Carboxy-7-carbaguanine <=> 2 AMP + 2 Diphosphate + 7-Cyano-7-carbaguanine (R09978, EC 6.3.4.20). Catalysed by 7-cyano-7-deazaguanine synthase: queC (J4377_08105).
8) 7-Cyano-7-carbaguanine => 7-Aminomethyl-7-carbaguanine. 7-Aminomethyl-7-carbaguanine + 2 NADP+ <=> 7-Cyano-7-carbaguanine + 2 NADPH + 2 H+ (R07605, EC 1.7.1.13). Catalysed by 7-cyano-7-deazaguanine reductase: queF (J4377_05480).

[Molybdenum cofactor biosynthesis, GTP => molybdenum cofactor (module M00880, partly present)]
1) GTP => (8S)-3',8-Cyclo-7,8-dihydroguanosine 5'-triphosphate. GTP + S-Adenosyl-L-methionine + Reduced acceptor <=> (8S)-3',8-Cyclo-7,8-dihydroguanosine 5'-triphosphate + 5'-Deoxyadenosine + L-Methionine + Acceptor (R09394, EC 4.1.99.22). Catalysed by GTP 3',8-cyclase: moaA (J4377_09830), moaA (J4377_15960).
2) (8S)-3',8-Cyclo-7,8-dihydroguanosine 5'-triphosphate => Precursor Z. (8S)-3',8-Cyclo-7,8-dihydroguanosine 5'-triphosphate + H2O <=> Precursor Z + Diphosphate (R11372, EC 4.6.1.17). Catalysed by cyclic pyranopterin monophosphate synthase: moaC (J4377_08005).
3) Precursor Z => Molybdopterin. Precursor Z + 2 Thiocarboxy-[sulfur-carrier protein] <=> Molybdopterin + 2 Sulfur-carrier protein (R09395, EC 2.8.1.12). Catalysed by molybdopterin synthase catalytic subunit: moaE (J4377_08010).
4) Molybdopterin => Adenylated molybdopterin. ATP + Molybdopterin <=> Diphosphate + Adenylated molybdopterin (R09726, EC 2.7.7.75). Catalysed by molybdopterin adenylyltransferase: moaB (J4377_09845), moaB (J4377_15895).
5) Adenylated molybdopterin => Molybdoenzyme molybdenum cofactor. Reaction R09735.

[Further reactions]
- GTP => 2,5-Diamino-6-(5-phospho-D-ribosylamino)pyrimidin-4(3H)-one. GTP + 4 H2O <=> Formate + 2,5-Diamino-6-(5-phospho-D-ribosylamino)pyrimidin-4(3H)-one + 2 Orthophosphate (R00425, EC 3.5.4.25). Catalysed by GTP cyclohydrolase II: ribA (J4377_04720), ribA (J4377_17770).
- 7,8-Dihydroneopterin => 7,8-Dihydroxanthopterin. 7,8-Dihydroneopterin + Oxygen <=> 7,8-Dihydroxanthopterin + Formate + Glycolaldehyde (R11037, EC 1.13.11.81). Catalysed by 7,8-dihydroneopterin aldolase/epimerase/oxygenase: folB.
- 7,8-Dihydroneopterin <=> 7,8-Dihydromonapterin (R11073, EC 5.1.99.8). Catalysed by 7,8-dihydroneopterin aldolase/epimerase/oxygenase: folB.
- Tetrahydrofolate <=> THF-L-glutamate. ATP + Tetrahydrofolate + L-Glutamate <=> ADP + Orthophosphate + THF-L-glutamate (R00942, EC 6.3.2.17). Catalysed by dihydrofolate synthase / folylpolyglutamate synthase: folC.
- 4a-Hydroxytetrahydrobiopterin => Dihydrobiopterin. 4a-Hydroxytetrahydrobiopterin <=> Dihydrobiopterin + H2O (R04734, EC 4.2.1.96). Catalysed by 4a-hydroxytetrahydrobiopterin dehydratase: J4377_07870.
- Molybdoenzyme molybdenum cofactor => Guanylyl molybdenum cofactor. Molybdoenzyme molybdenum cofactor + GTP <=> Guanylyl molybdenum cofactor + Diphosphate (R11581, EC 2.7.7.77). Catalysed by molybdenum cofactor guanylyltransferase: mobA (J4377_15950).
- Chorismate => 4-Amino-4-deoxychorismate. Chorismate + L-Glutamine <=> 4-Amino-4-deoxychorismate + L-Glutamate (R01716, EC 2.6.1.85). Catalysed by para-aminobenzoate synthetase component I: pabB (J4377_05945).
- 4-Amino-4-deoxychorismate => 4-Aminobenzoate. 4-Amino-4-deoxychorismate <=> 4-Aminobenzoate + Pyruvate (R05553, EC 4.1.3.38). Catalysed by 4-amino-4-deoxychorismate lyase: pabC (J4377_10575).
- THF-polyglutamate <=> THF-polyglutamate. ATP + THF-polyglutamate(n) + L-Glutamate <=> ADP + Orthophosphate + THF-polyglutamate(n+1) (R04241, EC 6.3.2.17). Catalysed by dihydrofolate synthase / folylpolyglutamate synthase: folC.
